One subsystem of bsubtilis (hollowjellyfish0405/GEM-Analysis-gapseq-AlphaGEM-Zebrafish), a genome-scale metabolic model of an organism or community that the file does not name: 3 reactions and 1 gene.

1. Allantoin amidohydrolase, EC 3.5.2.5
   H2O + Allantoin => Allantoate  (cytosol)
   Genes: sp_O32137_O32137

2. Allantoin amidohydrolase, EC 3.5.2.5
   H2O + (R)-Allantoin => Allantoate  (cytosol)
   Genes: sp_O32137_O32137

3. (S)(+)-Allantoin amidohydrolase, EC 3.5.2.5
   H2O + (S)-(+)-allantoin => Allantoate  (cytosol)
   Genes: sp_O32137_O32137

Subsystem: allantoin degradation to ureidoglycolate I (urea producing)